purine nucleobases degradation I (anaerobic) in an organism or community that the file does not name
Subsystem of Generated by homology with MetaCyc database (JunGeng/Microbiota-D3), a genome-scale metabolic model of an organism or community that the file does not name. It holds 6 reactions and 26 genes.

1. guanine deaminase, EC 3.5.4.3
   guanine + H+ + H2O => ammonium + xanthine  (system)
   Genes: WP_002569826.1
   Rhea 14666; KEGG R01676

2. xanthine:NAD+ oxidoreductase;xanthine dehydrogenase, EC 1.17.1.4
   NAD+ + H2O + xanthine <=> NADH + H+ + urate  (system)
   Genes: WP_002569822.1 or WP_002569823.1 or WP_002569824.1 or WP_002574057.1 or WP_002575167.1 or WP_002575168.1 or WP_002575322.1 or WP_002575324.1 or WP_002575483.1 or WP_002576575.1 or WP_002576576.1 or WP_002576577.1 or WP_002577669.1
   Rhea 16672; KEGG R02103

3. acetate kinase, EC 2.7.2.1
   acetate + ATP <=> acetyl phosphate + ADP  (system)
   Genes: WP_002564326.1
   Rhea 11355; KEGG R00315

4. glycine reductase, EC 1.21.4.2
   glycine + H+ + phosphate + Red-Thioredoxin => acetyl phosphate + ammonium + Ox-Thioredoxin + H2O  (system)
   Genes: WP_002574314.1 or WP_002577056.1 or WP_002577057.1 or WP_002577244.1 or WP_080548671.1 or WP_080548701.1 or WP_080548703.1 or WP_080637116.1 or WP_080637151.1
   Rhea 12234; KEGG R07226

5. hypoxanthine hydroxylase;hypoxanthine dehydrogenase, EC 1.17.1.4
   hypoxanthine + NAD+ + H2O => NADH + H+ + xanthine  (system)
   Genes: WP_002569822.1 or WP_002569823.1 or WP_002569824.1 or WP_002574057.1 or WP_002575167.1 or WP_002575168.1 or WP_002575322.1 or WP_002575324.1 or WP_002575483.1 or WP_002576575.1 or WP_002576576.1 or WP_002576577.1 or WP_002577669.1
   Rhea 24671; KEGG R01768

6. methenyl tetrahydrofolate cyclohydrolase;methenyltetrahydrofolate cyclohydrolase;5,10-methenyltetrahydrofolate 5-hydrolase (decyclizing);5,10-methenyl-tetrahydropteroyl-[gamma-Glu] 5-hydrolase (decyclizing), EC 3.5.4.9
   5-10-METHENYL-THF-GLU-N + H2O <=> FORMYL-THF-GLU-N + H+  (system)
   Genes: WP_002575914.1 or WP_002575915.1
   Rhea 23703; KEGG R01655

Genes: WP_002569822.1, WP_002569823.1, WP_002569824.1, WP_002574057.1, WP_002575167.1, WP_002575168.1, WP_002575322.1, WP_002575324.1, WP_002575483.1, WP_002576575.1, WP_002576576.1, WP_002576577.1, WP_002577669.1, WP_002569826.1, WP_002564326.1, WP_002574314.1, WP_002577056.1, WP_002577057.1, WP_002577244.1, WP_080548671.1, WP_080548701.1, WP_080548703.1, WP_080637116.1, WP_080637151.1, WP_002575914.1, WP_002575915.1